# Caprolactam degradation - Phaeobacter inhibens 2.10
KEGG pathway pgl00930
Organism: Phaeobacter inhibens 2.10 (Prokaryotes > Bacteria > Alphaproteobacteria > Phaeobacter)
Projected from a reference pathway through KEGG orthologs, so not all of it need apply to this organism.
Class: Metabolism > Xenobiotics biodegradation and metabolism

[Reactions]
  5-Carboxy-2-pentenoyl-CoA => (3S)-3-Hydroxyadipyl-CoA. 5-Carboxy-2-pentenoyl-CoA + H2O <=> (3S)-3-Hydroxyadipyl-CoA (R06942, EC 4.2.1.17). Catalysed by 3-hydroxyacyl-CoA dehydrogenase / enoyl-CoA hydratase / 3-hydroxybutyryl-CoA epimerase: fadJ (PGA2_c12020).
  (3S)-3-Hydroxyadipyl-CoA => 3-Oxoadipyl-CoA. (3S)-3-Hydroxyadipyl-CoA + NAD+ <=> 3-Oxoadipyl-CoA + NADH + H+ (R06941, EC 1.1.1.35). Catalysed by 3-hydroxyacyl-CoA dehydrogenase / enoyl-CoA hydratase / 3-hydroxybutyryl-CoA epimerase: fadJ.
  Cyclohexane => Cyclohexanol. Cyclohexane + Oxygen + NADH + H+ <=> Cyclohexanol + NAD+ + H2O (R06945, EC 1.14.15.3). Catalysed by alkane 1-monooxygenase: PGA2_c31810.
